Carotenoid biosynthesis in Methylocystis parvus
Subsystem of iMJC1_nov23 (hanepira/GSMM_iMJC1), a genome-scale metabolic model of Methylocystis parvus. It holds 3 reactions and 1 gene.
The model file names no subsystems; reactions are grouped by the subsystem or pathway that their identifiers have in BiGG, VMH, KEGG or MetaCyc, so a group may be only a fragment of its pathway.

reaction | equation | compartment | EC | gene rule | PMID
Geranylgeranyl diphosphate geranylgeranyl diphosphate geranylgeranyltransferase | 2 Geranylgeranyl diphosphate -> PPi + H+ + Prephytoene diphosphate | cytosol_0 | 2.5.1.32, 2.5.1.99 | OGR47_04035 or OGR47_04035 | -
prephytoene diphosphate geranylgeranyl diphosphate geranylgeranyltransferase | Prephytoene diphosphate -> PPi + H+ + 15-cis-Phytoene | cytosol_0 | 2.5.1.32 | OGR47_04035 or OGR47_04035 | -
prephytoene diphosphate geranylgeranyl diphosphate geranylgeranyltransferase | Prephytoene diphosphate -> PPi + H+ + Phytoene | cytosol_0 | 2.5.1.32 | OGR47_04035 or OGR47_04035 | -